Lactobacillus parabuchneri strain FAM21834 (Tjmoutinho/Lactobacillus): Drug metabolism - cytochrome P450
Organism: Lentilactobacillus parabuchneri
3 reactions and 5 genes.
The model file names no subsystems; reactions are grouped by the subsystem or pathway that their identifiers have in BiGG, VMH, KEGG or MetaCyc, so a group may be only a fragment of its pathway.

1. 4-hydroxy-5-phenyltetrahydro-1,3-oxazin-2-one:NAD+ oxidoreductase, EC 1.1.1.1
   NAD + 4-Hydroxy-5-phenyltetrahydro-1,3-oxazin-2-one <-> NADH + H+ + 5-Phenyl-1,3-oxazinane-2,4-dione  (cytosol)
   Genes: 152331_._20_._peg_._1281 or 152331_._20_._peg_._1597 or 152331_._20_._peg_._1994 or 152331_._20_._peg_._2194 or 152331_._20_._peg_._64

2. alcophosphamide:NAD+ oxidoreductase, EC 1.1.1.1
   NADH + H+ + Aldophosphamide <-> NAD + Alcophosphamide  (cytosol)
   Genes: 152331_._20_._peg_._1281 or 152331_._20_._peg_._1597 or 152331_._20_._peg_._1994 or 152331_._20_._peg_._2194 or 152331_._20_._peg_._64

3. 2-phenyl-1,3-propanediol monocarbamate:NAD+ oxidoreductase, EC 1.1.1.1
   NAD + 2-Phenyl-1,3-propanediol monocarbamate <-> NADH + H+ + 3-Carbamoyl-2-phenylpropionaldehyde  (cytosol)
   Genes: 152331_._20_._peg_._1281 or 152331_._20_._peg_._1597 or 152331_._20_._peg_._1994 or 152331_._20_._peg_._2194 or 152331_._20_._peg_._64

Genes: 152331_._20_._peg_._1281, 152331_._20_._peg_._1597, 152331_._20_._peg_._1994, 152331_._20_._peg_._2194, 152331_._20_._peg_._64